One subsystem of filtered-Reactions.tbl (DriesClose/Validation-PaRMMoSaHN), a genome-scale metabolic model of an organism or community that the file does not name: 3 reactions and 1 gene.

1. (S)-3-Hydroxybutanoyl-CoA:NADP+ oxidoreductase, EC 1.1.1.157
   H+ + NADPH + Acetoacetyl-CoA => NADP + (S)-3-Hydroxybutyryl-CoA  (cytosol)
   Genes: HFBJIN_01740

2. (S)-3-Hydroxybutanoyl-CoA:NADP+ oxidoreductase, EC 1.1.1.157
   2 H+ + NADPH + Acetoacetyl-CoA => NADP + 3-Hydroxybutanoyl-CoA  (cytosol)
   Genes: HFBJIN_01740

3. (S)-3-hydroxyacyl-CoA:NAD+ oxidoreductase, EC 1.1.1.35
   H+ + NADH + 3-Oxoadipyl-CoA => NAD + (3S)-3-Hydroxyadipyl-CoA  (cytosol)
   Genes: HFBJIN_01740

Subsystem: PYR-TO-BUT-NADPH